AGORA2 Streptococcus parasanguinis F0405: Nucleotide sugar metabolism
Organism: Streptococcus parasanguinis F0405
4 reactions and 10 genes.

1. CDP-3,6-dideoxy-D-glucose 2-epimerase
   CDP-3,6-dideoxy-D-glucose <=> CDP-3,6-dideoxy-D-mannose  (cytosol)
   Genes: WP_003004743.1 or HMPREF9626_RS07010 or WP_003002194.1 or HMPREF9626_RS01615

2. Glucose-1-Phosphate Thymidylyltransferase, EC 2.7.7.24
   dTTP + D-Glucose 1-phosphate + H+ => dTDP-glucose(2-) + Diphosphate  (cytosol)
   Genes: HMPREF9626_RS04275 or WP_003002772.1
   MetaNetX MNXR69063

3. DTDPglucose 4, 6-Dehydratase, EC 4.2.1.46
   dTDP-glucose(2-) => dTDP-4-dehydro-6-deoxy-alpha-D-glucose(2-) + H2O  (cytosol)
   Genes: HMPREF9626_RS04285 or WP_003002700.1
   MetaNetX MNXR5009

4. ATP:D-ribose-5-phosphate 1-phosphotransferase
   ATP + alpha-D-Ribose 5-phosphate <=> ADP + H+ + D-Ribose 1,5-bisphosphate  (cytosol)
   Genes: HMPREF9626_RS00275 or WP_003001444.1